AGORA2 Bacteroides vulgatus ERR2221206: Arginine and proline metabolism
Organism: Bacteroides vulgatus ERR2221206
20 reactions and 18 genes.

- 5-Deoxyadenosine + H2O => 5-deoxyribose + Adenine in the cytosol. 5-deoxyadenosine nuclosidase, no gene assigned.
- N-acetyl-L-glutamate(2-) + ATP => N-acetyl-L-gamma-glutamyl phosphate(3-) + ADP in the cytosol. acetylglutamate kinase (EC 2.7.2.8), encoded by ERR2221206.contigs.RAST.CDS.2240.
- N(2)-acetyl-L-ornithine + 2-Oxoglutarate <=> 2-acetamido-5-oxopentanoate + L-glutamate in the cytosol. acetylornithine transaminase (EC 2.6.1.11), encoded by ERR2221206.contigs.RAST.CDS.2108.
- ATP + L-glutamate => ADP + L-Glutamate 5-phosphate in the cytosol. glutamate 5-kinase (EC 2.7.2.11), encoded by ERR2221206.contigs.RAST.CDS.2069.
- L-Glutamate 5-phosphate + H+ + NADPH <=> L-Glutamate 5-semialdehyde + NADP+ + phosphate in the cytosol. Glutamate-5-semialdehyde dehydrogenase, reversible (EC 1.2.1.41), encoded by ERR2221206.contigs.RAST.CDS.2068.
- S-Adenosyl-L-methionine + H+ => S-Adenosylmethioninamine + CO2 in the cytosol. Adenosylmethionine Decarboxylase (EC 4.1.1.50), no gene assigned.
- 4-Guanidinobutanamide + H2O => 4-Guanidinobutanoate + Ammonium in the cytosol. amidase (EC 3.5.1.4), encoded by ERR2221206.contigs.RAST.CDS.459 or ERR2221206.contigs.RAST.CDS.2905.
- H2O + 2-Phenylacetamide => Ammonium + phenylacetate in the cytosol. amidase (EC 3.5.1.4), encoded by ERR2221206.contigs.RAST.CDS.2905 or ERR2221206.contigs.RAST.CDS.459.
- Acetamide + H2O => Acetate + Ammonium in the cytosol. amidase (EC 3.5.1.4), encoded by ERR2221206.contigs.RAST.CDS.2905 or ERR2221206.contigs.RAST.CDS.459.
- Acrylamide + H2O => acrylate + Ammonium in the cytosol. amidase (EC 3.5.1.4), encoded by ERR2221206.contigs.RAST.CDS.2905 or ERR2221206.contigs.RAST.CDS.459.
- L-arginine + H+ => agmatinium(2+) + CO2 in the cytosol. arginine decarboxylase (EC 4.1.1.19), encoded by ERR2221206.contigs.RAST.CDS.2239.
- agmatinium(2+) + H2O => N-Carbamoylputrescine + Ammonium in the cytosol. Agmantine deiminase (EC 3.5.3.12), encoded by ERR2221206.contigs.RAST.CDS.460.
- 2-Oxoglutarate + erythro-4-hydroxy-L-glutamate(1-) => 4-hydroxy-2-oxoglutarate(2-) + L-glutamate in the cytosol. L-Erythro-4-Hydroxyglutamate:2-Oxoglutarate Aminotransferase (EC 2.6.1.1), encoded by ERR2221206.contigs.RAST.CDS.2435 or ERR2221206.contigs.RAST.CDS.2383 or ERR2221206.contigs.RAST.CDS.2908 or ERR2221206.contigs.RAST.CDS.3892 or ERR2221206.contigs.RAST.CDS.679.
- 4-hydroxy-2-oxoglutarate(2-) <=> glyoxylate + Pyruvate in the cytosol. 2-dehydro-3-deoxy-phosphogluconate aldolase (EC 4.1.2.14), encoded by ERR2221206.contigs.RAST.CDS.1916 and ERR2221206.contigs.RAST.CDS.1916.
- 5-Methylthioadenosine + H2O => 5-Methylthio-D-ribose + Adenine in the cytosol. methylthioadenosine nucleosidase (EC 3.2.2.16), encoded by ERR2221206.contigs.RAST.CDS.4340 and ERR2221206.contigs.RAST.CDS.4340.
- 2-Oxoglutarate + Ornithine => L-Glutamate 5-semialdehyde + L-glutamate in the cytosol. ornithine transaminase (EC 2.6.1.13), encoded by ERR2221206.contigs.RAST.CDS.2199.
- NADP+ + L-proline <=> 1-Pyrroline-5-carboxylate + 2 H+ + NADPH in the cytosol. L-ProlineNADP+ 5-oxidoreductase (EC 1.5.1.2), encoded by ERR2221206.contigs.RAST.CDS.2107.
- NAD+ + L-proline => 1-Pyrroline-5-carboxylate + 2 H+ + NADH in the cytosol. L-ProlineNAD+ 5-Oxidoreductase (EC 1.5.1.2, 1.5.99.8), encoded by ERR2221206.contigs.RAST.CDS.2107.
- FAD + L-proline => 1-Pyrroline-5-carboxylate + FADH2 + H+ in the cytosol. Proline Dehydrogenase (EC 1.5.-.-, 1.5.99.8), encoded by ERR2221206.contigs.RAST.CDS.1646.
- trans-4-hydroxy-L-proline + FAD <=> L-1-Pyrroline-3-hydroxy-5-carboxylate + FADH2 + H+ in the cytosol. Proline dehydrogenase (trans-4-Hydroxy-L-proline) (EC 1.5.99.8), encoded by ERR2221206.contigs.RAST.CDS.1646.

Genes: ERR2221206.contigs.RAST.CDS.2240, ERR2221206.contigs.RAST.CDS.2108, ERR2221206.contigs.RAST.CDS.460, ERR2221206.contigs.RAST.CDS.459, ERR2221206.contigs.RAST.CDS.2905, ERR2221206.contigs.RAST.CDS.2239, ERR2221206.contigs.RAST.CDS.1916, ERR2221206.contigs.RAST.CDS.2435, ERR2221206.contigs.RAST.CDS.2383, ERR2221206.contigs.RAST.CDS.2908, ERR2221206.contigs.RAST.CDS.3892, ERR2221206.contigs.RAST.CDS.679, ERR2221206.contigs.RAST.CDS.2068, ERR2221206.contigs.RAST.CDS.2069, ERR2221206.contigs.RAST.CDS.4340, ERR2221206.contigs.RAST.CDS.2199, ERR2221206.contigs.RAST.CDS.2107, ERR2221206.contigs.RAST.CDS.1646